Cardiolipin Biosynthesis CL(14:1(9Z)/14:1(9Z)/14:1(9Z)/18:1(9Z)) (PW010545)

Organism: Saccharomyces cerevisiae S288C
Source: YMDB

Proteins:
Probable 1-acyl-sn-glycerol-3-phosphate acyltransferase (SLC1, YDL052C, P33333); Glycerol-3-phosphate O-acyltransferase 1 (GPT1, YBL011W, P32784); Glycerol-3-phosphate O-acyltransferase 2 (GPT2, YKR067W, P36148); Lysophospholipid acyltransferase (ALE1, YOR175C, Q08548); CDP-diacylglycerol--glycerol-3-phosphate 3-phosphatidyltransferase (PGS1, YCL004W, P25578); Phosphatidate cytidylyltransferase (CDS1, YBR029C, P38221); Cardiolipin synthase (CRD1, YDL142C, Q07560); Lipase 5 (TGL5, YOR081C, Q12043); Lipase 4 (TGL4, YKR089C, P36165); Phosphatidylglycerophosphatase GEP4, mitochondrial (GEP4, YHR100C, P38812); Taz1p (N1NWI7); Cld1p (N1P9W4); Mitochondrial distribution and morphology protein 35 (MDM35, YKL053C-A, O60200); Mitochondrial distribution and morphology protein 10 (MDM10, YAL010C, P18409); Maintenance of mitochondrial morphology protein 1 (MMM1, YLL006W, P41800); Mitochondrial distribution and morphology protein 34 (MDM34, YGL219C, P53083); Phosphatidate cytidylyltransferase, mitochondrial (TAM41, YGR046W, P53230); Protein UPS1, mitochondrial (UPS1, YLR193C, Q05776); Lysophosphatidic acid:oleoyl-CoA acyltransferase 1 (LOA1, YPR139C, Q06508); Mitochondrial distribution and morphology protein 12 (MDM12, YOL009C, Q92328)

Metabolites:
Coenzyme A; Glycerol 3-phosphate; Pyrophosphate; LPA(16:0/0:0); Cytidine triphosphate; Palmityl-CoA; Dihydroxyacetone phosphate; Cytidine monophosphate; NADPH; NADP; hexadec-2-enoyl-CoA; palmitoyl-CoA; hydron; water; phosphate; PA(16:0/16:1(9Z)); CL(14:1(9Z)/14:1(9Z)/14:1(9Z)/18:1(9Z)); 1-MLCL(0:0/14:1(9Z)/14:1(9Z)/14:1(9Z)); 2-MLCL(14:1(9Z)/14:1(9Z)/14:1(9Z)/0:0); CDP-DG(14:1(9Z)/14:1(9Z)); CDP-DG(14:1(9Z)/18:1(9Z)); PA(14:1(9Z)/14:1(9Z)); PGP(16:0/16:0); PG(16:0/16:0); Glycerone phosphate

Reactions of these enzymes among the pathway's metabolites:
1. PA(14:1(9Z)/14:1(9Z)) + Hydrogen Ion + Cytidine triphosphate => Pyrophosphate + CDP-DG(14:1(9Z)/14:1(9Z)); enzyme: Phosphatidate cytidylyltransferase (CDS1), Phosphatidate cytidylyltransferase, mitochondrial (TAM41)
2. CDP-DG(14:1(9Z)/14:1(9Z)) + Glycerol 3-phosphate => PGP(16:0/16:0) + Hydrogen Ion + Cytidine monophosphate; enzyme: CDP-diacylglycerol--glycerol-3-phosphate 3-phosphatidyltransferase (PGS1)
3. PGP(16:0/16:0) + water => phosphate + PG(16:0/16:0); enzyme: Phosphatidylglycerophosphatase GEP4, mitochondrial (GEP4)
4. PG(16:0/16:0) + CDP-DG(14:1(9Z)/18:1(9Z)) => Cytidine monophosphate + Hydrogen Ion + CL(14:1(9Z)/14:1(9Z)/14:1(9Z)/18:1(9Z)); enzyme: Cardiolipin synthase (CRD1)
5. CL(14:1(9Z)/14:1(9Z)/14:1(9Z)/18:1(9Z)) => 1-MLCL(0:0/14:1(9Z)/14:1(9Z)/14:1(9Z)); enzyme: Cld1p (N1P9W4)
6. 2-MLCL(14:1(9Z)/14:1(9Z)/14:1(9Z)/0:0) => CL(14:1(9Z)/14:1(9Z)/14:1(9Z)/18:1(9Z)); enzyme: Taz1p (N1NWI7)